Biosynthesis of cofactors - Citrobacter sp. LUTT5 (part 2 of 2)
KEGG pathway citr01240
Organism: Citrobacter sp. LUTT5 (Prokaryotes > Bacteria > Enterobacteria > Citrobacter)
Genes are placed on KEGG's reference pathway by orthology. The organism may not use every step.
Only part of this genome's gene assignments is listed here.

## De novo pyrimidine biosynthesis, glutamine (+ PRPP) => UMP (module M00051, complete in this genome)
6. Orotidine 5'-phosphate => UMP. Orotidine 5'-phosphate <=> UMP + CO2 (R00965, EC 4.1.1.23). Catalysed by orotidine-5'-phosphate decarboxylase: pyrF (GUC46_10985).

## Cobalamin biosynthesis, cobyrinate a,c-diamide => cobalamin (module M00122, complete in this genome)
1. Cob(II)yrinate a,c diamide => Adenosyl cobyrinate a,c diamide. 2 ATP + 2 Cob(II)yrinate a,c diamide + [Reduced NADPH---hemoprotein reductase] <=> 2 Triphosphate + 2 Adenosyl cobyrinate a,c diamide + [Oxidized NADPH---hemoprotein reductase] (R12184, EC 2.5.1.17). Catalysed by cob(I)alamin adenosyltransferase: cobO (GUC46_10925), cobO (GUC46_16270).
2. Adenosyl cobyrinate a,c diamide => Adenosyl cobyrinate hexaamide. Reaction R05225.
3. Adenosyl cobyrinate hexaamide => Adenosyl cobinamide. Reaction R07302.
4. Adenosyl cobinamide => Adenosyl cobinamide phosphate. Adenosyl cobinamide + ATP <=> Adenosyl cobinamide phosphate + ADP (R05221, EC 2.7.1.156). Catalysed by adenosylcobinamide kinase / adenosylcobinamide-phosphate guanylyltransferase: cobU (GUC46_09190). Alternatively: Adenosyl cobinamide + GTP <=> Adenosyl cobinamide phosphate + GDP (R06558, EC 2.7.1.156). Catalysed by adenosylcobinamide kinase / adenosylcobinamide-phosphate guanylyltransferase: cobU.
5. Adenosyl cobinamide phosphate => Adenosine-GDP-cobinamide. Adenosyl cobinamide phosphate + GTP <=> Adenosine-GDP-cobinamide + Diphosphate (R05222, EC 2.7.7.62). Catalysed by adenosylcobinamide kinase / adenosylcobinamide-phosphate guanylyltransferase: cobU.
6. New starting compound: Dimethylbenzimidazole => N1-(5-Phospho-alpha-D-ribosyl)-5,6-dimethylbenzimidazole. Nicotinate D-ribonucleotide + Dimethylbenzimidazole <=> Nicotinate + N1-(5-Phospho-alpha-D-ribosyl)-5,6-dimethylbenzimidazole + H+ (R04148, EC 2.4.2.21). Catalysed by nicotinate-nucleotide--dimethylbenzimidazole phosphoribosyltransferase: cobT (GUC46_09200).
7. N1-(5-Phospho-alpha-D-ribosyl)-5,6-dimethylbenzimidazole => alpha-Ribazole. Reaction R04594.
8. Adenosine-GDP-cobinamide + alpha-Ribazole => Cobamide coenzyme. Cobamide coenzyme + GMP <=> Adenosine-GDP-cobinamide + alpha-Ribazole (R05223, EC 2.7.8.26). Catalysed by adenosylcobinamide-GDP ribazoletransferase: cobS (GUC46_09195).

## Pyridoxal phosphate biosynthesis, erythrose-4P => pyridoxal-P (module M00124, complete in this genome)
1. D-Erythrose 4-phosphate <=> 4-Phospho-D-erythronate. Reaction R01825.
2. 4-Phospho-D-erythronate <=> 2-Oxo-3-hydroxy-4-phosphobutanoate. 4-Phospho-D-erythronate + NAD+ <=> 2-Oxo-3-hydroxy-4-phosphobutanoate + NADH + H+ (R04210, EC 1.1.1.290). Catalysed by erythronate-4-phosphate dehydrogenase: pdxB (GUC46_07415).
3. 2-Oxo-3-hydroxy-4-phosphobutanoate <=> O-Phospho-4-hydroxy-L-threonine. O-Phospho-4-hydroxy-L-threonine + 2-Oxoglutarate <=> 2-Oxo-3-hydroxy-4-phosphobutanoate + L-Glutamate (R05085, EC 2.6.1.52). Catalysed by phosphoserine aminotransferase: serC (GUC46_15405).
4. O-Phospho-4-hydroxy-L-threonine => 2-Amino-3-oxo-4-phosphonooxybutyrate. O-Phospho-4-hydroxy-L-threonine + NAD+ <=> 2-Amino-3-oxo-4-phosphonooxybutyrate + NADH + H+ (R05681, EC 1.1.1.262). Catalysed by 4-hydroxythreonine-4-phosphate dehydrogenase: pdxA (GUC46_20040).
5. 2-Amino-3-oxo-4-phosphonooxybutyrate => 3-Amino-2-oxopropyl phosphate. 2-Amino-3-oxo-4-phosphonooxybutyrate <=> 3-Amino-2-oxopropyl phosphate + CO2 (R07406, EC 1.1.1.262). Catalysed by 4-hydroxythreonine-4-phosphate dehydrogenase: pdxA.
6. 3-Amino-2-oxopropyl phosphate => Pyridoxine phosphate. 3-Amino-2-oxopropyl phosphate + 1-Deoxy-D-xylulose 5-phosphate <=> Pyridoxine phosphate + Orthophosphate + 2 H2O (R05838, EC 2.6.99.2). Catalysed by pyridoxine 5-phosphate synthase: pdxJ (GUC46_06210).
7. Pyridoxine phosphate => Pyridoxal phosphate. Pyridoxine phosphate + Oxygen <=> Hydrogen peroxide + Pyridoxal phosphate (R00278, EC 1.4.3.5). Catalysed by pyridoxamine 5'-phosphate oxidase: pdxH (GUC46_12535).

## NAD biosynthesis, aspartate => quinolinate => NAD (module M00115, complete in this genome)
1. L-Aspartate => Iminoaspartate. L-Aspartate + Oxygen <=> Iminoaspartate + Hydrogen peroxide (R00481, EC 1.4.3.16). Catalysed by L-aspartate oxidase: nadB (GUC46_06155).
2. Iminoaspartate => Quinolinate. Quinolinate + 2 H2O + Orthophosphate <=> Iminoaspartate + Glycerone phosphate (R04292, EC 2.5.1.72). Catalysed by quinolinate synthase: nadA (GUC46_16135).
3. Quinolinate => Nicotinate D-ribonucleotide. Nicotinate D-ribonucleotide + Diphosphate + CO2 <=> Quinolinate + 5-Phospho-alpha-D-ribose 1-diphosphate (R03348, EC 2.4.2.19). Catalysed by nicotinate-nucleotide pyrophosphorylase (carboxylating): nadC (GUC46_19745).
4. Nicotinate D-ribonucleotide => Deamino-NAD+. ATP + Nicotinate D-ribonucleotide <=> Diphosphate + Deamino-NAD+ (R03005, EC 2.7.7.18). Catalysed by nicotinate-nucleotide adenylyltransferase: nadD (GUC46_16670).
5. Deamino-NAD+ => NAD+. ATP + Deamino-NAD+ + Ammonia <=> AMP + Diphosphate + NAD+ (R00189, EC 6.3.1.5). Catalysed by NAD+ synthase: nadE (GUC46_13750).

## Biotin biosynthesis, pimeloyl-ACP/CoA => biotin (module M00123, complete in this genome)
1. Pimeloyl-[acyl-carrier protein] => 8-Amino-7-oxononanoate. Pimeloyl-[acyl-carrier protein] + L-Alanine <=> 8-Amino-7-oxononanoate + Acyl-carrier protein + CO2 (R10124, EC 2.3.1.47). Catalysed by 8-amino-7-oxononanoate synthase: bioF (GUC46_15980).
2. New starting compound: Pimeloyl-CoA => 8-Amino-7-oxononanoate. Pimeloyl-CoA + L-Alanine <=> 8-Amino-7-oxononanoate + CoA + CO2 (R03210, EC 2.3.1.47). Catalysed by 8-amino-7-oxononanoate synthase: bioF.
3. 8-Amino-7-oxononanoate => 7,8-Diaminononanoate. S-Adenosyl-L-methionine + 8-Amino-7-oxononanoate <=> S-Adenosyl-4-methylthio-2-oxobutanoate + 7,8-Diaminononanoate (R03231, EC 2.6.1.62). Catalysed by adenosylmethionine---8-amino-7-oxononanoate aminotransferase: bioA (GUC46_15990).
4. 7,8-Diaminononanoate => Dethiobiotin. ATP + 7,8-Diaminononanoate + CO2 <=> ADP + Orthophosphate + Dethiobiotin (R03182, EC 6.3.3.3). Catalysed by dethiobiotin synthetase: bioD (GUC46_12265), bioD (GUC46_15970).
5. Dethiobiotin => Biotin. Dethiobiotin + Sulfur donor + 2 S-Adenosyl-L-methionine + 2 e- + 2 H+ <=> Biotin + 2 L-Methionine + 2 5'-Deoxyadenosine (R01078, EC 2.8.1.6). Catalysed by biotin synthase: bioB (GUC46_15985).

## Pantothenate biosynthesis, valine/L-aspartate => pantothenate (module M00119, complete in this genome)
1. L-Valine <=> 3-Methyl-2-oxobutanoic acid. Reaction R01214.
2. 3-Methyl-2-oxobutanoic acid => 2-Dehydropantoate. 5,10-Methylenetetrahydrofolate + 3-Methyl-2-oxobutanoic acid + H2O <=> Tetrahydrofolate + 2-Dehydropantoate (R01226, EC 2.1.2.11). Catalysed by 3-methyl-2-oxobutanoate hydroxymethyltransferase: panB (GUC46_19565).
3. 2-Dehydropantoate => (R)-Pantoate. (R)-Pantoate + NADP+ <=> 2-Dehydropantoate + NADPH + H+ (R02472, EC 1.1.1.169). Catalysed by 2-dehydropantoate 2-reductase: panE (GUC46_17725).
4. New starting compound: L-Aspartate => beta-Alanine. L-Aspartate <=> beta-Alanine + CO2 (R00489, EC 4.1.1.11). Catalysed by aspartate 1-decarboxylase: panD (GUC46_19575).
5. (R)-Pantoate + beta-Alanine => Pantothenate. ATP + (R)-Pantoate + beta-Alanine <=> AMP + Diphosphate + Pantothenate (R02473, EC 6.3.2.1). Catalysed by pantoate--beta-alanine ligase: panC (GUC46_19570).

## Lipoic acid biosynthesis, plants and bacteria, octanoyl-ACP => dihydrolipoyl-E2/H (module M00881, complete in this genome)
1. Octanoyl-[acp] => [Lipoyl-carrier protein E2]-N6-octanoyl-L-lysine. Octanoyl-[acp] + Lipoyl-carrier protein E2 <=> [Lipoyl-carrier protein E2]-N6-octanoyl-L-lysine + Acyl-carrier protein (R12427, EC 2.3.1.181). Catalysed by lipoyl(octanoyl) transferase: lipB (GUC46_16720).
2. [Lipoyl-carrier protein E2]-N6-octanoyl-L-lysine => Enzyme N6-(dihydrolipoyl)lysine. [Lipoyl-carrier protein E2]-N6-octanoyl-L-lysine + [Fe-S] cluster scaffold protein carrying a [4Fe-4S]2+ cluster + 2 S-Adenosyl-L-methionine + 2 Reduced [2Fe-2S] ferredoxin + 8 H+ <=> Enzyme N6-(dihydrolipoyl)lysine + [Fe-S] cluster scaffold protein + 2 Hydrogen sulfide + 4 Fe2+ + 2 L-Methionine + 2 5'-Deoxyadenosine + 2 Oxidized [2Fe-2S] ferredoxin (R12423, EC 2.8.1.8). Catalysed by lipoyl synthase: lipA (GUC46_16725).
3. From the substrate of step 1: Octanoyl-[acp] => [Glycine cleavage system H]-N6-octanoyl-L-lysine. Octanoyl-[acp] + Glycine cleavage system H <=> [Glycine cleavage system H]-N6-octanoyl-L-lysine + Acyl-carrier protein (R12428, EC 2.3.1.181). Catalysed by lipoyl(octanoyl) transferase: lipB.
4. [Glycine cleavage system H]-N6-octanoyl-L-lysine => Dihydrolipoylprotein. [Glycine cleavage system H]-N6-octanoyl-L-lysine + [Fe-S] cluster scaffold protein carrying a [4Fe-4S]2+ cluster + 2 S-Adenosyl-L-methionine + 2 Reduced [2Fe-2S] ferredoxin + 8 H+ <=> Dihydrolipoylprotein + [Fe-S] cluster scaffold protein + 2 Hydrogen sulfide + 4 Fe2+ + 2 L-Methionine + 2 5'-Deoxyadenosine + 2 Oxidized [2Fe-2S] ferredoxin (R12424, EC 2.8.1.8). Catalysed by lipoyl synthase: lipA.

## Coenzyme A biosynthesis, pantothenate => CoA (module M00120, complete in this genome)
1. Pantothenate => D-4'-Phosphopantothenate. ATP + Pantothenate <=> ADP + D-4'-Phosphopantothenate (R03018, EC 2.7.1.33). Catalysed by type I pantothenate kinase: coaA (GUC46_22660).
2. D-4'-Phosphopantothenate => (R)-4'-Phosphopantothenoyl-L-cysteine. Reaction R04230 or R04231.
3. (R)-4'-Phosphopantothenoyl-L-cysteine => Pantetheine 4'-phosphate. Reaction R03269.
4. Pantetheine 4'-phosphate => Dephospho-CoA. ATP + Pantetheine 4'-phosphate <=> Diphosphate + Dephospho-CoA (R03035, EC 2.7.7.3). Catalysed by pantetheine-phosphate adenylyltransferase: coaD (GUC46_00500).
5. Dephospho-CoA => CoA. ATP + Dephospho-CoA <=> ADP + CoA (R00130, EC 2.7.1.24). Catalysed by dephospho-CoA kinase: coaE (GUC46_19770).

## Adenine ribonucleotide biosynthesis, IMP => ADP,ATP (module M00049, complete in this genome)
1. IMP => N6-(1,2-Dicarboxyethyl)-AMP. GTP + IMP + L-Aspartate <=> GDP + Orthophosphate + N6-(1,2-Dicarboxyethyl)-AMP (R01135, EC 6.3.4.4). Catalysed by adenylosuccinate synthase: purA (GUC46_21500).
2. N6-(1,2-Dicarboxyethyl)-AMP => AMP. N6-(1,2-Dicarboxyethyl)-AMP <=> Fumarate + AMP (R01083, EC 4.3.2.2). Catalysed by adenylosuccinate lyase: purB (GUC46_14205).
3. AMP => ADP. Reaction R00127 or R00333.
4. ADP => ATP. Reaction R00331.

## Glutathione biosynthesis, glutamate => glutathione (module M00118, complete in this genome)
1. L-Glutamate => gamma-L-Glutamyl-L-cysteine. ATP + L-Glutamate + L-Cysteine <=> ADP + Orthophosphate + gamma-L-Glutamyl-L-cysteine (R00894, EC 6.3.2.2). Catalysed by glutamate---cysteine ligase: gshA (GUC46_05230).
2. gamma-L-Glutamyl-L-cysteine => Glutathione. ATP + gamma-L-Glutamyl-L-cysteine + Glycine <=> ADP + Orthophosphate + Glutathione (R00497, EC 6.3.2.3). Catalysed by glutathione synthase: gshB (GUC46_03945).

## Molybdenum cofactor biosynthesis, GTP => molybdenum cofactor (module M00880, partly present)
1. GTP => (8S)-3',8-Cyclo-7,8-dihydroguanosine 5'-triphosphate. GTP + S-Adenosyl-L-methionine + Reduced acceptor <=> (8S)-3',8-Cyclo-7,8-dihydroguanosine 5'-triphosphate + 5'-Deoxyadenosine + L-Methionine + Acceptor (R09394, EC 4.1.99.22). Catalysed by GTP 3',8-cyclase: moaA (GUC46_15945).
2. (8S)-3',8-Cyclo-7,8-dihydroguanosine 5'-triphosphate => Precursor Z. (8S)-3',8-Cyclo-7,8-dihydroguanosine 5'-triphosphate + H2O <=> Precursor Z + Diphosphate (R11372, EC 4.6.1.17). Catalysed by cyclic pyranopterin monophosphate synthase: moaC (GUC46_15935).
3. Precursor Z => Molybdopterin. Precursor Z + 2 Thiocarboxy-[sulfur-carrier protein] <=> Molybdopterin + 2 Sulfur-carrier protein (R09395, EC 2.8.1.12). Catalysed by molybdopterin synthase catalytic subunit: moaE (GUC46_15925).
4. Molybdopterin => Adenylated molybdopterin. ATP + Molybdopterin <=> Diphosphate + Adenylated molybdopterin (R09726, EC 2.7.7.75). Catalysed by molybdopterin adenylyltransferase: moaB (GUC46_15940).
5. Adenylated molybdopterin => Molybdoenzyme molybdenum cofactor. Reaction R09735.

## Pyrimidine ribonucleotide biosynthesis, UMP => UDP/UTP,CDP/CTP (module M00052, partly present)
1. UMP <=> UDP. ATP + UMP <=> ADP + UDP (R00158, EC 2.7.4.22). Catalysed by uridylate kinase: pyrH (GUC46_19370).
2. UDP <=> UTP. Reaction R00156.
3. UTP => CTP. ATP + UTP + Ammonia <=> ADP + Orthophosphate + CTP (R00571, EC 6.3.4.2). Catalysed by CTP synthase: pyrG (GUC46_04775). Alternatively: ATP + UTP + L-Glutamine + H2O <=> ADP + Orthophosphate + CTP + L-Glutamate (R00573, EC 6.3.4.2). Catalysed by CTP synthase: pyrG.
4. CTP <=> CDP. Reaction R00570.

## Further reactions
- Cobalt-precorrin 5A => Cobalt-precorrin 5B. Cobalt-precorrin 5A + H2O <=> Cobalt-precorrin 5B + Acetaldehyde (R07772, EC 3.7.1.12). Catalysed by cobalt-precorrin 5A hydrolase: cbiG (GUC46_09140).
- Cobyrinate => Cob(II)yrinate a,c diamide. Cobyrinate + 2 L-Glutamine + 2 ATP + 2 H2O <=> Cob(II)yrinate a,c diamide + 2 L-Glutamate + 2 ADP + 2 Orthophosphate (R05815, EC 6.3.5.11). Catalysed by cobyrinic acid a,c-diamide synthase: GUC46_09105.
- Hydrogenobyrinate => Hydrogenobyrinate a,c diamide. Hydrogenobyrinate + 2 L-Glutamine + 2 ATP + 2 H2O <=> Hydrogenobyrinate a,c diamide + 2 Orthophosphate + 2 L-Glutamate + 2 ADP (R05224, EC 6.3.5.9). Catalysed by cobyrinic acid a,c-diamide synthase: GUC46_09105.
- D-Fructose 6-phosphate => D-Mannose 6-phosphate. D-Mannose 6-phosphate <=> D-Fructose 6-phosphate (R00772, EC 5.3.1.8). Catalysed by mannose-6-phosphate isomerase: manA (GUC46_12430).
- D-Glucose 1-phosphate => UDP-glucose. UTP + D-Glucose 1-phosphate <=> Diphosphate + UDP-glucose (R00289, EC 2.7.7.9). Catalysed by UTP--glucose-1-phosphate uridylyltransferase: galF (GUC46_08825), galU (GUC46_10760).
- Thiamin monophosphate => Thiamine. Thiamin monophosphate + H2O <=> Thiamine + Orthophosphate (R02135, EC 3.1.3.1). Catalysed by alkaline phosphatase: phoA.
- 8-Amino-7-(carboxyamino)nonanoate => Dethiobiotin. 8-Amino-7-(carboxyamino)nonanoate + ATP <=> Dethiobiotin + ADP + Orthophosphate (R12934, EC 6.3.3.3). Catalysed by dethiobiotin synthetase: bioD.
- 5,10-Methylenetetrahydrofolate <=> 5,10-Methenyltetrahydrofolate. 5,10-Methylenetetrahydrofolate + NADP+ <=> 5,10-Methenyltetrahydrofolate + NADPH (R01220, EC 1.5.1.5). Catalysed by methylenetetrahydrofolate dehydrogenase (NADP+) / methenyltetrahydrofolate cyclohydrolase: folD (GUC46_17240).
- 5,10-Methenyltetrahydrofolate <=> 10-Formyltetrahydrofolate. 5,10-Methenyltetrahydrofolate + H2O <=> 10-Formyltetrahydrofolate + H+ (R01655, EC 3.5.4.9). Catalysed by methylenetetrahydrofolate dehydrogenase (NADP+) / methenyltetrahydrofolate cyclohydrolase: folD.
- Chorismate => 4-Amino-4-deoxychorismate. Chorismate + L-Glutamine <=> 4-Amino-4-deoxychorismate + L-Glutamate (R01716, EC 2.6.1.85). Catalysed by para-aminobenzoate synthetase component II: pabA (GUC46_01755); para-aminobenzoate synthetase component I: pabB (GUC46_10310).
- 4-Amino-4-deoxychorismate => 4-Aminobenzoate. 4-Amino-4-deoxychorismate <=> 4-Aminobenzoate + Pyruvate (R05553, EC 4.1.3.38). Catalysed by 4-amino-4-deoxychorismate lyase: pabC (GUC46_14595).
- Phylloquinone => Phylloquinol. Phylloquinone + NADH + H+ <=> Phylloquinol + NAD+ (R03816, EC 1.6.5.2). Catalysed by NAD(P)H dehydrogenase (quinone): wrbA (GUC46_14990).
- Heme => Heme O. Heme + H2O + trans,trans-Farnesyl diphosphate <=> Heme O + Diphosphate (R07411, EC 2.5.1.141). Catalysed by heme o synthase: cyoE (GUC46_17710).
- GTP => 7,8-Dihydroneopterin 3'-triphosphate. GTP + H2O <=> 7,8-Dihydroneopterin 3'-triphosphate + Formate (R00424, EC 3.5.4.16). Catalysed by GTP cyclohydrolase IA: folE.
- 7,8-Dihydroneopterin 3'-triphosphate => 6-Pyruvoyltetrahydropterin. 7,8-Dihydroneopterin 3'-triphosphate <=> 6-Pyruvoyltetrahydropterin + Triphosphate (R04286, EC 4.2.3.12). Catalysed by 6-pyruvoyltetrahydropterin/6-carboxytetrahydropterin synthase: queD (GUC46_04820).
- 4-Methyl-5-(2-phosphooxyethyl)thiazole + 4-Amino-5-hydroxymethyl-2-methylpyrimidine diphosphate => Thiamin monophosphate. 4-Amino-5-hydroxymethyl-2-methylpyrimidine diphosphate + 4-Methyl-5-(2-phosphooxyethyl)thiazole <=> Diphosphate + Thiamin monophosphate (R03223, EC 2.5.1.3). Catalysed by thiamine-phosphate pyrophosphorylase: thiE.
- Menaquinone => Menaquinol. Menaquinone + H+ + NADH <=> Menaquinol + NAD+ (R02964, EC 1.6.5.2). Catalysed by NAD(P)H dehydrogenase (quinone): wrbA.
- NAD+ => NADP+. ATP + NAD+ <=> ADP + NADP+ (R00104, EC 2.7.1.23). Catalysed by NAD+ kinase: nadK (GUC46_05960).
- Dihydrofolate <=> Folate. Dihydrofolate + NAD+ <=> Folate + NADH + H+ (R02235, EC 1.5.1.3). Catalysed by dihydrofolate reductase: folA.
- Folate => Tetrahydrofolate. Tetrahydrofolate + 2 NAD+ <=> Folate + 2 NADH + 2 H+ (R00937, EC 1.5.1.3). Catalysed by dihydrofolate reductase: folA.
- Tetrahydrofolate <=> THF-L-glutamate. ATP + Tetrahydrofolate + L-Glutamate <=> ADP + Orthophosphate + THF-L-glutamate (R00942, EC 6.3.2.17). Catalysed by dihydrofolate synthase / folylpolyglutamate synthase: folC.
- Folate => Tetrahydrofolate. Tetrahydrofolate + 2 NADP+ <=> Folate + 2 NADPH + 2 H+ (R00940, EC 1.5.1.3). Catalysed by dihydrofolate reductase: folA.
- Dihydrofolate <=> Folate. Dihydrofolate + NADP+ <=> Folate + NADPH + H+ (R02236, EC 1.5.1.3). Catalysed by dihydrofolate reductase: folA.
- 4-Amino-5-hydroxymethyl-2-methylpyrimidine => 4-Amino-2-methyl-5-(phosphooxymethyl)pyrimidine. ATP + 4-Amino-5-hydroxymethyl-2-methylpyrimidine <=> ADP + 4-Amino-2-methyl-5-(phosphooxymethyl)pyrimidine (R03471, EC 2.7.1.49). Catalysed by hydroxymethylpyrimidine/phosphomethylpyrimidine kinase: thiD.
- 5-(2-Hydroxyethyl)-4-methylthiazole => 4-Methyl-5-(2-phosphooxyethyl)thiazole. ATP + 5-(2-Hydroxyethyl)-4-methylthiazole <=> ADP + 4-Methyl-5-(2-phosphooxyethyl)thiazole (R04448, EC 2.7.1.50). Catalysed by hydroxyethylthiazole kinase: thiM (GUC46_08470).
- Enzyme N6-(dihydrolipoyl)lysine <=> Enzyme N6-(lipoyl)lysine. Enzyme N6-(dihydrolipoyl)lysine + NAD+ <=> Enzyme N6-(lipoyl)lysine + NADH + H+ (R07618, EC 1.8.1.4). Catalysed by dihydrolipoyl dehydrogenase: lpdA (GUC46_19700).
- Pyridoxal <=> Pyridoxal phosphate. ATP + Pyridoxal <=> ADP + Pyridoxal phosphate (R00174, EC 2.7.1.35). Catalysed by pyridoxine kinase: pdxK (GUC46_06905), pdxY (GUC46_12525), pdxY (GUC46_20715).
- L-Methionine => S-Adenosyl-L-methionine. Orthophosphate + Diphosphate + S-Adenosyl-L-methionine <=> ATP + L-Methionine + H2O (R00177, EC 2.5.1.6). Catalysed by S-adenosylmethionine synthetase: metK (GUC46_03970).
- Nicotinamide => Nicotinate. Nicotinamide + H2O <=> Nicotinate + Ammonia (R01268, EC 3.5.1.19). Catalysed by nicotinamidase/pyrazinamidase: pncA (GUC46_13880).
- Nicotinate => Nicotinate D-ribonucleotide. Nicotinate D-ribonucleotide + Diphosphate + ADP + Orthophosphate <=> Nicotinate + 5-Phospho-alpha-D-ribose 1-diphosphate + ATP + H2O + H+ (R01724, EC 6.3.4.21). Catalysed by nicotinate phosphoribosyltransferase: pncB (GUC46_15285).
- Cob(I)alamin => Cobamide coenzyme. ATP + Cob(I)alamin <=> Triphosphate + Cobamide coenzyme (R01492, EC 2.5.1.154, 2.5.1.17). Catalysed by ethanolamine utilization cobalamin adenosyltransferase: eutT (GUC46_06765); cob(I)alamin adenosyltransferase: cobO.
- Pyridoxine <=> Pyridoxine phosphate. ATP + Pyridoxine <=> ADP + Pyridoxine phosphate (R01909, EC 2.7.1.35). Catalysed by pyridoxine kinase: pdxK, pdxY.
- Octanoic acid => [Lipoyl-carrier protein E2]-N6-octanoyl-L-lysine. ATP + Octanoic acid + Lipoyl-carrier protein E2 <=> [Lipoyl-carrier protein E2]-N6-octanoyl-L-lysine + AMP + Diphosphate (R12429, EC 6.3.1.20). Catalysed by lipoate---protein ligase: lplA (GUC46_20370).
- 7,8-Dihydrobiopterin => Tetrahydrobiopterin. Tetrahydrobiopterin + NADP+ <=> 7,8-Dihydrobiopterin + NADPH + H+ (R11765, EC 1.5.1.3). Catalysed by dihydrofolate reductase: folA.
- THF-polyglutamate <=> THF-polyglutamate. ATP + THF-polyglutamate(n) + L-Glutamate <=> ADP + Orthophosphate + THF-polyglutamate(n+1) (R04241, EC 6.3.2.17). Catalysed by dihydrofolate synthase / folylpolyglutamate synthase: folC.

## Modules complete in this genome
- Riboflavin biosynthesis, plants and bacteria, GTP => riboflavin/FMN/FAD (M00125)
- Tetrahydrofolate biosynthesis, GTP => THF (M00126)
- Thiamine biosynthesis, prokaryotes, AIR (+ DXP/tyrosine) => TMP/TPP (M00127)
- Adenine ribonucleotide biosynthesis, IMP => ADP,ATP (M00049)
- De novo pyrimidine biosynthesis, glutamine (+ PRPP) => UMP (M00051)
- NAD biosynthesis, aspartate => quinolinate => NAD (M00115)
- Menaquinone biosynthesis, chorismate (+ polyprenyl-PP) => menaquinol (M00116)
- Ubiquinone biosynthesis, prokaryotes, chorismate (+ polyprenyl-PP) => ubiquinol (M00117)
- Glutathione biosynthesis, glutamate => glutathione (M00118)
- Pantothenate biosynthesis, valine/L-aspartate => pantothenate (M00119)
- Coenzyme A biosynthesis, pantothenate => CoA (M00120)
- Heme biosynthesis, plants and bacteria, glutamate => heme (M00121)
- Cobalamin biosynthesis, cobyrinate a,c-diamide => cobalamin (M00122)
- Biotin biosynthesis, pimeloyl-ACP/CoA => biotin (M00123)
- Pyridoxal phosphate biosynthesis, erythrose-4P => pyridoxal-P (M00124)
- Pimeloyl-ACP biosynthesis, BioC-BioH pathway, malonyl-ACP => pimeloyl-ACP (M00572)
- Siroheme biosynthesis, glutamyl-tRNA => siroheme (M00846)
- Lipoic acid biosynthesis, plants and bacteria, octanoyl-ACP => dihydrolipoyl-E2/H (M00881)
